L-dopa degradation in Stanieria cyanosphaera
Subsystem of Stanieria-Cyanosphaera (paromita98/RECONSTRUCTION-OF-GENOME-SCALE-METABOLIC-MODEL), a genome-scale metabolic model of Stanieria cyanosphaera. It holds 9 reactions.

1. S-Adenosyl-L-methionine:catechol O-methyltransferase, EC 2.1.1.6
   S-Adenosyl-L-methionine + Catechol <=> H+ + S-Adenosyl-homocysteine + Guaiacol  (cytosol)

2. S-Adenosyl-L-methionine:catechol O-methyltransferase, EC 2.1.1.6
   S-Adenosyl-L-methionine + Arterenol <=> H+ + S-Adenosyl-homocysteine + L-Normetanephrine  (cytosol)

3. S-Adenosyl-L-methionine:catechol O-methyltransferase, EC 2.1.1.6
   S-Adenosyl-L-methionine + L-Adrenaline <=> H+ + S-Adenosyl-homocysteine + L-Metanephrine  (cytosol)

4. S-Adenosyl-L-methionine:catechol O-methyltransferase, EC 2.1.1.6
   S-Adenosyl-L-methionine + Homoprotocatechuate <=> H+ + S-Adenosyl-homocysteine + Homovanillate  (cytosol)

5. S-Adenosyl-L-methionine:catechol O-methyltransferase, EC 2.1.1.6
   S-Adenosyl-L-methionine + Dopamine <=> H+ + S-Adenosyl-homocysteine + 3-Methoxytyramine  (cytosol)

6. S-adenosyl-L-methionine:2-Hydroxyestrone O-methyltransferase, EC 2.1.1.6
   S-Adenosyl-L-methionine + 2-Hydroxyestrone <=> H+ + S-Adenosyl-homocysteine + 2-Methoxyestrone  (cytosol)

7. rxn03260, EC 2.1.1.6
   S-Adenosyl-L-methionine + 2-OH-Estradiol <=> H+ + S-Adenosyl-homocysteine + 2-Methoxyestradiol-17beta  (cytosol)

8. S-Adenosyl-L-methionine:catechol O-methyltransferase, EC 2.1.1.6
   S-Adenosyl-L-methionine + 3,4-Dihydroxyphenylethyleneglycol <=> H+ + S-Adenosyl-homocysteine + 3-Methoxy-4-hydroxyphenylethyleneglycol  (cytosol)

9. S-Adenosyl-L-methionine:catechol O-methyltransferase, EC 2.1.1.6
   S-Adenosyl-L-methionine + Dihydroxymandelic acid <=> H+ + S-Adenosyl-homocysteine + Vanillylmandelic acid  (cytosol)